AGORA2 Escherichia coli APEC O78: Fatty acid oxidation
Organism: Escherichia coli APEC O78
21 reactions and 23 genes.

1. acetyl-CoA C-acyltransferase (butanoyl-CoA) (r) (ACACT2r), EC 2.3.1.16
   Acetyl-CoA + Butanoyl-CoA <=> 3-Oxohexanoyl-CoA + CoA  (cytosol)
   Genes: (APECO78_RS15585 or APECO78_RS16155 or WP_000531917.1 or APECO78_RS23970 or WP_000438729.1) or (APECO78_RS23970 or WP_000786562.1 or APECO78_RS16155 or WP_000656029.1 or APECO78_RS18585 or APECO78_RS15585)

2. acetyl-CoA C-acyltransferase (hexanoyl-CoA) (r) (ACACT3r), EC 2.3.1.16
   Acetyl-CoA + Hexanoyl-CoA (n-C6:0CoA) <=> 3-Oxooctanoyl-CoA + CoA  (cytosol)
   Genes: APECO78_RS16155 or WP_000531917.1 or APECO78_RS15585 or APECO78_RS23970 or WP_000438729.1

3. acetyl-CoA C-acyltransferase (octanoyl-CoA) (r) (ACACT4r), EC 2.3.1.16
   Acetyl-CoA + Octanoyl-CoA (n-C8:0CoA) <=> 3-Oxodecanoyl-CoA + CoA  (cytosol)
   Genes: APECO78_RS15585 or WP_000531917.1 or APECO78_RS16155 or WP_000438729.1 or APECO78_RS23970

4. acetyl-CoA C-acyltransferase (decanoyl-CoA) (r) (ACACT5r), EC 2.3.1.16
   Acetyl-CoA + Decanoyl-CoA (n-C10:0CoA) <=> 3-Oxododecanoyl-CoA + CoA  (cytosol)
   Genes: APECO78_RS15585 or APECO78_RS16155 or WP_000531917.1 or WP_000438729.1 or APECO78_RS23970

5. acetyl-CoA C-acyltransferase (dodecanoyl-CoA) (r) (ACACT6r), EC 2.3.1.16
   Acetyl-CoA + Dodecanoyl-CoA (n-C12:0CoA) <=> 3-Oxotetradecanoyl-CoA + CoA  (cytosol)
   Genes: APECO78_RS16155 or WP_000531917.1 or APECO78_RS15585 or APECO78_RS23970 or WP_000438729.1

6. acetyl-CoA C-acyltransferase (tetradecanoyl-CoA) (r) (ACACT7r), EC 2.3.1.16
   Acetyl-CoA + Tetradecanoyl-CoA (n-C14:0CoA) <=> 3-oxopalmitoyl-CoA(4-) + CoA  (cytosol)
   Genes: APECO78_RS16155 or WP_000531917.1 or APECO78_RS15585 or WP_000438729.1 or APECO78_RS23970

7. O-Acylcarnitine acylhydrolase (ACAH)
   H2O + O-Acylcarnitine <=> R total + L-Carnitine + H+  (cytosol)
   Genes: WP_000815449.1 or APECO78_RS07630

8. crotonobetainyl-CoA: carnitine CoA transferase (CRNCBCT), EC 2.8.3.21
   L-Carnitine + crotonobetainyl-CoA <=> L-Carnitinyl-CoA + crotonobetaine  (cytosol)
   Genes: APECO78_RS03780

9. Butyrobetainyl-CoA conversion to crotonobetainyl-CoA (BBTCOAOX)
   gamma-butyrobetainyl-CoA + NAD+ <=> crotonobetainyl-CoA + H+ + NADH  (cytosol)

10. Acylcoa Hydrolase, Cis, Cis-11, 14-Eicosadienoyl Coenzyme A (CE4843HYDc)
   cis,cis-11,14-eicosadienoyl-CoA + H2O => CoA + Cis,Cis-11,14-Eicosadienoic Acid + H+  (cytosol)
   Genes: WP_000425460.1 or APECO78_RS15085 or APECO78_RS05485

11. (13Z,16Z)-Docosadi-13,16-enoyl-CoA hydrolase (DCOAH)
   (13Z,16Z)-Docosadi-13,16-enoyl-CoA + H2O <=> CoA + 13,16-Docosadienoic acid + 2 H+  (cytosol)
   Genes: APECO78_RS05485 or APECO78_RS15085 or WP_000425460.1

12. fatty-acyl-ACP hydrolase (FA80ACPHi), EC 3.1.2.21
   H2O + Octanoyl-ACP (n-C8:0ACP) => acyl carrier protein + H+ + octanoate (n-C8:0)  (cytosol)
   Genes: APECO78_RS15085 or WP_000425460.1 or APECO78_RS05485

13. Acetyl Coenzyme A Acp Transacylase (ACOATA), EC 2.3.1.38
   acyl carrier protein + Acetyl-CoA <=> Acetyl-ACP + CoA  (cytosol)
   Genes: APECO78_RS09815 and APECO78_RS09835

14. fatty-acyl-ACP hydrolase (FAACPH)
   Decanoyl-ACP (n-C10:0ACP) + H2O <=> acyl carrier protein + caprate + H+  (cytosol)
   Genes: APECO78_RS15085 or WP_000425460.1 or APECO78_RS05485

15. Malonyl Coenzyme A-Acp Transacylase (MCOATA), EC 2.3.1.85
   acyl carrier protein + Malonyl-CoA <=> CoA + Malonyl-[acyl-carrier protein]  (cytosol)
   Genes: APECO78_RS09820

16. (3S)-3-Hydroxyacyl-CoA:NAD+ oxidoreductase (HACLCOAOR)
   (S)-3-Hydroxyacyl-CoA + NAD+ <=> 3-Oxoacyl-CoA + H+ + NADH  (cytosol)
   Genes: APECO78_RS23975 or APECO78_RS16150

17. Palmitoyl Coenzyme A Hydrolase (HMR_0366), EC 3.1.2.2
   clupanodonyl CoA + H2O => clupanodonic acid + CoA + H+  (cytosol)
   Genes: APECO78_RS15085 or WP_000425460.1 or APECO78_RS05485

18. Palmitoyl Coenzyme A Hydrolase (HMR_0382), EC 3.1.2.2
   11Z,14Z,17Z-Eicosatrienoyl Coenzyme A + H2O => 11,14,17-Eicosatrienoic acid + CoA + H+  (cytosol)
   Genes: APECO78_RS05485 or WP_000425460.1 or APECO78_RS15085

19. Palmitoyl Coenzyme A Hydrolase (HMR_0414), EC 3.1.2.2
   adrenyl coenzyme A + H2O => adrenic acid + CoA + H+  (cytosol)
   Genes: WP_000425460.1 or APECO78_RS15085 or APECO78_RS05485

20. Palmitoyl-CoA:retinol O-acyltransferase (PCOAAT)
   O2 + Palmitoyl-CoA (n-C16:0CoA) + All-trans-Retinol => Retinyl Palmitate + CoA + H2O  (cytosol)
   Genes: WP_000086722.1 or APECO78_RS15935

21. (5-Glutamyl)-Peptide:Amino-Acid 5-Glutamyltransferase Arachidonic Acid Metabolism (r0641), EC 3.4.19.14
   H2O + leukotriene C4(2-) <=> L-glutamate + Leukotriene D4  (cytosol)
   Genes: WP_000513775.1 or WP_000568406.1

Genes: APECO78_RS15585, APECO78_RS16155, WP_000531917.1, APECO78_RS23970, WP_000438729.1, WP_000786562.1, WP_000656029.1, APECO78_RS18585, WP_000815449.1, APECO78_RS07630, APECO78_RS09815, APECO78_RS09835, WP_000425460.1, APECO78_RS15085, APECO78_RS05485, APECO78_RS03780, APECO78_RS23975, APECO78_RS16150, APECO78_RS09820, WP_000086722.1, APECO78_RS15935, WP_000513775.1, WP_000568406.1